One subsystem of AGORA2 Escherichia coli 94 0618, a genome-scale metabolic model of Escherichia coli 94 0618, version 2.01: 3 reactions and 2 genes.

1. 3-Hydroxy-OPC4-CoA :NAD+ Oxidoreductase
   3-Hydroxy-OPC4-CoA + NAD+ <=> 3-Oxo-OPC4-CoA + H+ + NADH  (cytosol)
   Genes: BD84_RS10385 or BD84_RS02745

2. 3-Hydroxy-OPC6-CoA:NAD+ Oxidoreductase
   3-Hydroxy-OPC6-CoA + NAD+ <=> 3-Oxo-OPC6-CoA + H+ + NADH  (cytosol)
   Genes: BD84_RS10385 or BD84_RS02745

3. 3-Hydroxy-OPC8-CoA:NAD+ Oxidoreductase
   3-Hydroxy-OPC8-CoA + NAD+ <=> 3-Oxo-OPC8-CoA + H+ + NADH  (cytosol)
   Genes: BD84_RS02745 or BD84_RS10385

Genes: BD84_RS10385, BD84_RS02745

Subsystem: Fatty acid biosynthesis